One subsystem of NT5006 (franciscozorrilla/melanie_screen_GEMs), a genome-scale metabolic model of an organism or community that the file does not name: 6 reactions and 1 gene.
The model file names no subsystems; reactions are grouped by the subsystem or pathway that their identifiers have in BiGG, VMH, KEGG or MetaCyc, so a group may be only a fragment of its pathway.

1. Nicotinic acid 6 Hydroxylase
   Nicotinate + 0.5 O2 -> 6-Hydroxynicotinate  (cytosol)

2. 6 hydroxynicotinic acid monooxygenase, EC 1.14.13.114
   2 H+ + NADH + O2 + 6-Hydroxynicotinate -> CO2 + H2O + NAD+ + 2,5-Dihydroxypyridine  (cytosol)

3. 2 5 dihydroxypyridine dioxygenase, EC 1.13.11.9
   O2 + 2,5-Dihydroxypyridine -> H+ + N-Formyl maleamic acid  (cytosol)

4. N Formyl maleate deformylase, EC 3.5.1.106
   H2O + N-Formyl maleamic acid -> Formate + H+ + Maleamate  (cytosol)

5. Pyrazinamidase, EC 3.5.1.107
   H2O + Maleamate -> Ammonium + Maleate  (cytosol)
   Genes: NZ_CP068170_1_980

6. Maleate cis trans isomerase, EC 5.2.1.1
   Maleate <-> Fumarate  (cytosol)

Subsystem: Aromatic Compounds Degradation, Nicotinic acid pathway